iEcSMS35_1347 (pascalaldo/bigg_models_data): genome-scale metabolic model of an organism or community that the file does not name
File iEcSMS35_1347.xml in the GitHub repository pascalaldo/bigg_models_data.

The model has 2749 reactions, 2341 metabolites and 1346 genes. Metabolites by compartment: cytosol 1099, extracellular space 769, periplasm 473.

Subsystems (reactions, genes):
- Exchange and demand reactions: 343, 0
- Transport, Inner Membrane: 333, 246
- Transport, Outer Membrane Porin: 271, 7
- Glycerophospholipid Metabolism: 246, 24
- Cofactor and Prosthetic Group Biosynthesis: 228, 180
- Alternate Carbon Metabolism: 189, 164
- Nucleotide Salvage Pathway: 141, 78
- Cell Envelope Biosynthesis: 133, 50
- Inorganic Ion Transport and Metabolism: 118, 78
- Lipopolysaccharide Biosynthesis / Recycling: 56, 43
- Exchange: 53, 5
- Membrane Lipid Metabolism: 52, 15
- Oxidative Phosphorylation: 50, 93
- Transport, Outer Membrane: 46, 24
- Arginine and Proline Metabolism: 41, 40
- Murein Recycling: 38, 29
- Unassigned: 28, 34
- Purine and Pyrimidine Biosynthesis: 26, 22
- Reactions with no subsystem: 24, 22
- Tyrosine, Tryptophan, and Phenylalanine Metabolism: 23, 24
- tRNA Charging: 22, 23
- Glycolysis/Gluconeogenesis: 22, 32
- Transport Outer Membrane Porin: 20, 5
- Threonine and Lysine Metabolism: 19, 19
- Transport: 18, 14
- Valine, Leucine, and Isoleucine Metabolism: 16, 15
- Murein Biosynthesis: 15, 10
- Citric Acid Cycle: 14, 21
- Cysteine Metabolism: 14, 25
- Methionine Metabolism: 14, 13
- Glycine and Serine Metabolism: 14, 14
- Pentose Phosphate Pathway: 12, 13
- Pyruvate Metabolism: 11, 38
- Alanine and Aspartate Metabolism: 10, 13
- Nitrogen Metabolism: 10, 15
- Histidine Metabolism: 10, 9
- Methylglyoxal Metabolism: 9, 8
- Folate Metabolism: 9, 10
- Anaplerotic Reactions: 8, 10
- Transport Inner Membrane: 8, 6
- Lipopolysaccharide Biosynthesis   Recycling: 8, 4
- Glutamate Metabolism: 6, 10
- Glyoxylate Metabolism: 4, 4
- Lysine Metabolism: 3, 3
- Inner Membrane: 3, 0
- Alternate Carbon source: 3, 5
- penicillin breakdown: 2, 4
- Lipopolysaccharide Biosynthesis Recycling: 2, 6
- Transport Outer Membrane: 1, 5
- Histidine metabolism: 1, 0
- Translation: 1, 1
- Tryptophan metabolism: 1, 1
- Benzoate degradation: 1, 1
- purine metabolism: 1, 1
- Aromatic Acid Breakdown: 1, 4

Biomass reaction E. coli biomass objective function (iJO1366) - WT - with 53.95 GAM estimate: 0.000223 5-Methyltetrahydrofolate [cytosol] + 0.000223 chorismate [cytosol] + 0.000223 Thiamine diphosphate [cytosol] + 0.008253 magnesium [cytosol] + 2e-06 Biotin [cytosol] + 0.214798 L-Proline [cytosol] + 0.031798 phosphatidylethanolamine (dihexadecanoyl, n-C16:0) [periplasm] + 0.000335 Nicotinamide adenine dinucleotide phosphate - reduced [cytosol] + 0.140101 UTP [cytosol] + 0.000324 Zinc [cytosol] + 0.499149 L-Alanine [cytosol] + 0.092056 L-Histidine [cytosol] + 0.000168 Coenzyme A [cytosol] + 0.004126 Sulfate [cytosol] + 0.008151 core oligosaccharide lipid A [extracellular space] + 0.000223 Heme O [cytosol] + 0.18569 potassium [cytosol] + 0.000223 Pyridoxal 5'-phosphate [cytosol] + 0.000223 Riboflavin [cytosol] + 0.234232 L-Asparagine [cytosol] + 0.000223 Siroheme [cytosol] + 0.209121 GTP [cytosol] + 3.1e-05 Malonyl-CoA [cytosol] + 0.001345 two linked disacharide tripeptide murein units (uncrosslinked, middle of chain) [periplasm] + 7e-06 molybdopterin guanine dinucleotide [cytosol] + 0.000116 bis-molybdopterin guanine dinucleotide [cytosol] + 0.282306 L-Isoleucine [cytosol] + 0.28742 L-Arginine [cytosol] + 0.000223 S-Adenosyl-L-methionine [cytosol] + 4.5e-05 Nicotinamide adenine dinucleotide - reduced [cytosol] + 0.333448 L-Lysine [cytosol] + 0.234232 L-Aspartate [cytosol] + 0.005448 two disacharide linked murein units, tetrapeptide corsslinked tetrapeptide (A2pm->D-ala) (middle of chain) [periplasm] + 0.133993 L-Tyrosine [cytosol] + 0.000223 5,6,7,8-Tetrahydrofolate [cytosol] + 0.000248 [4Fe-4S] iron-sulfur cluster [cytosol] + 7e-06 molybdopterin cytosine dinucleotide [cytosol] + 0.246506 L-Threonine [cytosol] + 0.411184 L-Valine [cytosol] + 9.8e-05 Succinyl-CoA [cytosol] + 0.025612 dGTP [cytosol] + 0.006744 Spermidine [cytosol] + 0.00229 cardiolipin (tetrahexadec-9-enoyl, n-C16:1) [periplasm] + 0.255712 L-Glutamine [cytosol] + 0.000223 Enterochelin [cytosol] + 0.149336 L-Methionine [cytosol] + 0.000223 Adenosylcobalamin [cytosol] + 0.005381 two linked disacharide tetrapeptide murein units (uncrosslinked, middle of chain) [periplasm] + 0.004952 Chloride [cytosol] + 54.12 ATP [cytosol] + 0.000279 Acetyl-CoA [cytosol] + 0.000223 Protoheme [cytosol] + 7e-06 Molybdate [cytosol] + 0.000223 2-Demethylmenaquinol 8 [cytosol] + 2.5e-05 [2Fe-2S] iron-sulfur cluster [cytosol] + 0.000673 three disacharide linked murein units (tetrapeptide crosslinked tetrapeptide (A2pm->D-ala) & tetrapeptide corsslinked tetrapeptide (A2pm->D-ala)) (middle of chain) [periplasm] + 0.088988 L-Cysteine [cytosol] + 0.000658 Mn2+ [cytosol] + 3e-06 lipoate (protein bound) [cytosol] + 0.595297 Glycine [cytosol] + 0.007428 Fe3+ [cytosol] + 0.000223 Flavin adenine dinucleotide oxidized [cytosol] + 0.000605 two disacharide linked murein units, tripeptide crosslinked tetrapeptide (A2pm->D-ala) (middle of chain) [periplasm] + 0.024805 dTTP [cytosol] + 0.000223 5,10-Methylenetetrahydrofolate [cytosol] + 0.004439 Phosphatidylglycerol (dihexadec-9-enoyl, n-C16:1) [cytosol] + 0.024732 phosphatidylethanolamine (dihexadec-9enoyl, n-C16:1) [periplasm] + 0.000223 Menaquinol 8 [cytosol] + 0.129799 CTP [cytosol] + 0.001787 Nicotinamide adenine dinucleotide [cytosol] + 0.000223 Ubiquinol-8 [cytosol] + 0.012747 phosphatidylethanolamine (dioctadec-11-enoyl, n-C18:1) [periplasm] + 0.03327 Putrescine [cytosol] + 0.055234 L-Tryptophan [cytosol] + 0.255712 L-Glutamate [cytosol] + 0.024805 dATP [cytosol] + 0.005707 Phosphatidylglycerol (dihexadecanoyl, n-C16:0) [cytosol] + 0.00118 cardiolipin (tetraoctadec-11-enoyl, n-C18:1) [periplasm] + 0.001961 Phosphatidylglycerol (dioctadec-11-enoyl, n-C18:1) [periplasm] + 0.006388 Fe2+ [cytosol] + 0.004957 phosphatidylethanolamine (dioctadec-11-enoyl, n-C18:1) [cytosol] + 5.5e-05 Undecaprenyl diphosphate [cytosol] + 0.000223 Reduced glutathione [cytosol] + 0.180021 L-Phenylalanine [cytosol] + 0.209684 L-Serine [cytosol] + 0.000307 nickel [cytosol] + 0.004892 Phosphatidylglycerol (dihexadecanoyl, n-C16:0) [periplasm] + 48.7529 H2O [cytosol] + 0.004952 Calcium [cytosol] + 0.000223 10-Formyltetrahydrofolate [cytosol] + 0.437778 L-Leucine [cytosol] + 0.002944 cardiolipin (tetrahexadecanoyl, n-C16:0) [periplasm] + 0.000112 Nicotinamide adenine dinucleotide phosphate [cytosol] + 0.012379 Ammonium [cytosol] + 0.025612 dCTP [cytosol] + 0.002288 Phosphatidylglycerol (dioctadec-11-enoyl, n-C18:1) [cytosol] + 0.154187 Glycogen [cytosol] + 0.009618 phosphatidylethanolamine (dihexadec-9enoyl, n-C16:1) [cytosol] + 2.4e-05 Co2+ [cytosol] + 0.012366 phosphatidylethanolamine (dihexadecanoyl, n-C16:0) [cytosol] + 0.003805 Phosphatidylglycerol (dihexadec-9-enoyl, n-C16:1) [periplasm] + 0.000674 Cu2+ [cytosol] => 53.9459 Phosphate [cytosol] + 53.95 H+ [cytosol] + 53.95 ADP [cytosol] + 0.749831 Diphosphate [cytosol]

Biomass reaction E. coli biomass objective function (iJO1366) - core - with 53.95 GAM estimate: 0.000223 S-Adenosyl-L-methionine [cytosol] + 0.185265 L-Phenylalanine [cytosol] + 0.008675 magnesium [cytosol] + 0.215096 GTP [cytosol] + 0.221055 L-Proline [cytosol] + 0.045946 phosphatidylethanolamine (dihexadecanoyl, n-C16:0) [periplasm] + 0.00026 [4Fe-4S] iron-sulfur cluster [cytosol] + 0.144104 UTP [cytosol] + 0.000341 Zinc [cytosol] + 0.133508 CTP [cytosol] + 0.513689 L-Alanine [cytosol] + 0.094738 L-Histidine [cytosol] + 0.000576 Coenzyme A [cytosol] + 0.004338 Sulfate [cytosol] + 0.195193 potassium [cytosol] + 0.000223 Riboflavin [cytosol] + 0.241055 L-Asparagine [cytosol] + 0.001831 Nicotinamide adenine dinucleotide [cytosol] + 0.000223 Siroheme [cytosol] + 2e-06 Biotin [cytosol] + 48.6015 H2O [cytosol] + 0.000122 bis-molybdopterin guanine dinucleotide [cytosol] + 0.295792 L-Arginine [cytosol] + 0.26316 L-Glutamine [cytosol] + 0.013894 two disacharide linked murein units, pentapeptide crosslinked tetrapeptide (A2pm->D-ala) (middle of chain) [periplasm] + 0.343161 L-Lysine [cytosol] + 0.241055 L-Aspartate [cytosol] + 0.137896 L-Tyrosine [cytosol] + 0.000223 5,6,7,8-Tetrahydrofolate [cytosol] + 0.026166 dATP [cytosol] + 0.253687 L-Threonine [cytosol] + 0.007808 Fe3+ [cytosol] + 0.423162 L-Valine [cytosol] + 0.027017 dGTP [cytosol] + 0.26316 L-Glutamate [cytosol] + 0.153686 L-Methionine [cytosol] + 0.005205 Chloride [cytosol] + 54.1248 ATP [cytosol] + 7e-06 Molybdate [cytosol] + 2.6e-05 [2Fe-2S] iron-sulfur cluster [cytosol] + 0.09158 L-Cysteine [cytosol] + 0.000691 Mn2+ [cytosol] + 0.612638 Glycine [cytosol] + 0.000223 2-Octaprenyl-6-hydroxyphenol [cytosol] + 0.000223 Flavin adenine dinucleotide oxidized [cytosol] + 0.026166 dTTP [cytosol] + 0.000709 Cu2+ [cytosol] + 0.000223 10-Formyltetrahydrofolate [cytosol] + 0.000223 Protoheme [cytosol] + 0.290529 L-Isoleucine [cytosol] + 0.056843 L-Tryptophan [cytosol] + 0.019456 KDO(2)-lipid IV(A) [extracellular space] + 0.006715 Fe2+ [cytosol] + 5.5e-05 Undecaprenyl diphosphate [cytosol] + 0.013013 Ammonium [cytosol] + 0.000223 Thiamine diphosphate [cytosol] + 0.215792 L-Serine [cytosol] + 0.000323 nickel [cytosol] + 0.000223 Pyridoxal 5'-phosphate [cytosol] + 0.000223 5,10-Methylenetetrahydrofolate [cytosol] + 2.5e-05 Co2+ [cytosol] + 0.005205 Calcium [cytosol] + 0.450531 L-Leucine [cytosol] + 0.000447 Nicotinamide adenine dinucleotide phosphate [cytosol] + 0.027017 dCTP [cytosol] + 0.054154 phosphatidylethanolamine (dihexadec-9enoyl, n-C16:1) [cytosol] + 0.017868 phosphatidylethanolamine (dihexadecanoyl, n-C16:0) [cytosol] + 0.02106 phosphatidylethanolamine (dihexadec-9enoyl, n-C16:1) [periplasm] => 53.9457 Phosphate [cytosol] + 0.773903 Diphosphate [cytosol] + 53.95 H+ [cytosol] + 53.95 ADP [cytosol]